One subsystem of AGORA2 Escherichia coli KTE75, a genome-scale metabolic model of Escherichia coli KTE75, version 2.01: 4 reactions and 6 genes.

- Adenine + 5-Phospho-alpha-D-ribose 1-diphosphate -> AMP + Diphosphate in the cytosol. Adenine Phosphoribosyltransferase (EC 2.4.2.7, 2.4.2.8), encoded by WP_000127356.1 or A1UM_RS23400.
- Guanine + 5-Phospho-alpha-D-ribose 1-diphosphate -> GMP + Diphosphate in the cytosol. Guanine Phosphoribosyltransferase (EC 2.4.2.22, 2.4.2.7, 2.4.2.8), encoded by A1UM_RS24965 or A1UM_RS24315.
- Hypoxanthine + 5-Phospho-alpha-D-ribose 1-diphosphate -> IMP + Diphosphate in the cytosol. Hypoxanthine Phosphoribosyltransferase (Hypoxanthine) (EC 2.4.2.8), encoded by A1UM_RS24965.
- 5-Phospho-alpha-D-ribose 1-diphosphate + uracil -> Diphosphate + UMP in the cytosol. uracil phosphoribosyltransferase (EC 2.4.2.9), encoded by unknown gene and (WP_001295473.1 or A1UM_RS19920).

Subsystem: Nucleotide salvage pathway